184870.0 (lanl/friendlyNets): Transport
Organism: Varibaculum cambriense
105 reactions and 94 genes.
The model file names no subsystems; reactions are grouped by the subsystem or pathway that their identifiers have in BiGG, VMH, KEGG or MetaCyc, so a group may be only a fragment of its pathway.

1. Transport of dicarboxylates, extracellular (rxn05561_c0), EC 2.A.56.-.-
   H+ [extracellular space] + Fumarate [extracellular space] <=> Fumarate [cytosol] + H+ [cytosol]
   Genes: WP_101929208.1 or WP_257876411.1

2. hydrogenase (ubiquinone-8: 2 protons) (periplasm) (rxn08734_c0), EC 1.18.99.1
   H2 [cytosol] + Ubiquinone-8 [cytosol] + 2 H+ [cytosol] => Ubiquinol-8 [cytosol] + 2 H+ [extracellular space]
   Genes: WP_022865059.1 and WP_101929808.1

3. Transport of succinate, extracellular (rxn05654_c0), EC 2.A.56.-.-
   Succinate [extracellular space] + H+ [extracellular space] <=> Succinate [cytosol] + H+ [cytosol]
   Genes: WP_101929208.1 or WP_257876411.1

4. L-methionine R-oxide transport via ABC system (rxn05614_c0)
   L-methionine R-oxide [extracellular space] + H2O [cytosol] + ATP [cytosol] => L-methionine R-oxide [cytosol] + ADP [cytosol] + Phosphate [cytosol] + H+ [cytosol]
   Genes: WP_024059464.1 and WP_101930357.1

5. Lead (Pb+2) ABC transporter (rxn10344_c0)
   Pb [cytosol] + H2O [cytosol] + ATP [cytosol] => Pb [extracellular space] + ADP [cytosol] + Phosphate [cytosol] + H+ [cytosol]
   Genes: WP_101929891.1 or WP_257876360.1

6. glycine transport in/out via proton symport (rxn05582_c0), EC 2.A.3.1.-
   Glycine [extracellular space] + H+ [extracellular space] <=> Glycine [cytosol] + H+ [cytosol]
   Genes: WP_101930105.1

7. arsenobetaine transport in via proton symport (rxn05505_c0)
   ARSENOBETAINE [extracellular space] + H+ [extracellular space] <=> ARSENOBETAINE [cytosol] + H+ [cytosol]
   Genes: WP_219565867.1

8. oligopeptide-transporting ATPase (rxn05542_c0), EC 3.6.3.23, 3.A.1.5.-
   L-alanylglycine [extracellular space] + H2O [cytosol] + ATP [cytosol] => L-alanylglycine [cytosol] + ADP [cytosol] + Phosphate [cytosol] + H+ [cytosol]
   Genes: WP_219565852.1 or WP_101929559.1

9. Dipeptide transport via ABC system (ala-thr) (rxn05545_c0), EC 3.A.1.5.-
   ala-L-Thr-L [extracellular space] + H2O [cytosol] + ATP [cytosol] => ala-L-Thr-L [cytosol] + ADP [cytosol] + Phosphate [cytosol] + H+ [cytosol]
   Genes: WP_219565852.1 or WP_101929559.1

10. phosphate ABC transporter permease protein (rxn11268_c0)
   PPi [cytosol] + H+ [cytosol] => PPi [extracellular space] + H+ [extracellular space]
   Genes: WP_257876431.1 or WP_101929438.1

11. Dipeptide transport via ABC system (ala-glu) (rxn05541_c0), EC 3.A.1.5.-
   ala-L-glu-L [extracellular space] + H2O [cytosol] + ATP [cytosol] => ala-L-glu-L [cytosol] + ADP [cytosol] + Phosphate [cytosol] + H+ [cytosol]
   Genes: WP_219565852.1 or WP_101929559.1

12. salicin transport via PEP:Pyr PTS (rxn05647_c0)
   Phosphoenolpyruvate [cytosol] + Salicin [extracellular space] <=> Salicin-6P [cytosol] + Pyruvate [cytosol]
   Genes: (WP_101929494.1 or WP_101929855.1) and WP_101929852.1

13. D-glucosamine transport via PEP:Pyr PTS (rxn05569_c0)
   GLUM [extracellular space] + Phosphoenolpyruvate [cytosol] <=> D-Glucosamine phosphate [cytosol] + Pyruvate [cytosol]
   Genes: (WP_101929494.1 or WP_101929855.1) and WP_101929852.1

14. D-fructose transport via PEP:Pyr PTS (rxn05560_c0)
   D-Fructose [extracellular space] + Phosphoenolpyruvate [cytosol] <=> D-fructose-1-phosphate [cytosol] + Pyruvate [cytosol]
   Genes: ((WP_101929494.1 or WP_101929855.1) and WP_101929852.1) or WP_101929853.1 or WP_101929853.1 or WP_101929853.1

15. mannitol transport via PEP:Pyr PTS (rxn05617_c0)
   D-Mannitol [extracellular space] + Phosphoenolpyruvate [cytosol] <=> D-mannitol-1-phosphate [cytosol] + Pyruvate [cytosol]
   Genes: (WP_101929494.1 or WP_101929855.1) and WP_101929852.1

16. maltose transport via PEP:Pyr PTS (rxn05607_c0)
   Maltose [extracellular space] + Phosphoenolpyruvate [cytosol] <=> maltose-6-phosphate [cytosol] + Pyruvate [cytosol]
   Genes: (WP_101929494.1 or WP_101929855.1) and WP_101929852.1

17. sucrose transport via PEP:Pyr PTS (rxn05655_c0)
   Sucrose [extracellular space] + Phosphoenolpyruvate [cytosol] <=> 6-Phosphosucrose [cytosol] + Pyruvate [cytosol]
   Genes: (WP_101929494.1 or WP_101929855.1) and WP_101929852.1

18. Galactitol transport via PEP:Pyr PTS (rxn05567_c0)
   Dulcose [extracellular space] + Phosphoenolpyruvate [cytosol] <=> Galactitol 1-phosphate [cytosol] + Pyruvate [cytosol]
   Genes: (WP_101929494.1 or WP_101929855.1) and WP_101929852.1

19. N-Acetyl-D-glucosamine transport via PEP:Pyr PTS (rxn05485_c0)
   N-Acetyl-D-glucosamine [extracellular space] + Phosphoenolpyruvate [cytosol] <=> Pyruvate [cytosol] + N-Acetyl-D-glucosamine 6-phosphate [cytosol]
   Genes: (WP_101929494.1 or WP_101929855.1) and WP_101929852.1

20. arbutin transport via PEP:Pyr PTS (rxn05501_c0)
   Ursin [extracellular space] + Phosphoenolpyruvate [cytosol] <=> Arbutin-6P [cytosol] + Pyruvate [cytosol]
   Genes: (WP_101929494.1 or WP_101929855.1) and WP_101929852.1

21. D-sorbitol transport via PEP:Pyr PTS (periplasm) (rxn09242_c0)
   Sorbitol [extracellular space] + Phosphoenolpyruvate [cytosol] <=> Sorbitol 6-phosphate [cytosol] + Pyruvate [cytosol]
   Genes: (WP_101929494.1 or WP_101929855.1) and WP_101929852.1

22. D-mannose transport via PEP:Pyr PTS (rxn05610_c0)
   D-Mannose [extracellular space] + Phosphoenolpyruvate [cytosol] <=> D-mannose-6-phosphate [cytosol] + Pyruvate [cytosol]
   Genes: (WP_101929494.1 or WP_101929855.1) and WP_101929852.1

23. D-glucose transport via PEP:Pyr PTS (rxn05226_c0)
   D-Glucose [extracellular space] + Phosphoenolpyruvate [cytosol] <=> D-glucose-6-phosphate [cytosol] + Pyruvate [cytosol]
   Genes: (WP_101929494.1 or WP_101929855.1) and WP_101929852.1

24. trehalose transport via PEP:Pyr PTS (rxn02005_c0)
   TRHL [extracellular space] + Phosphoenolpyruvate [cytosol] <=> Trehalose 6-phosphate [cytosol] + Pyruvate [cytosol]
   Genes: (WP_101929494.1 or WP_101929855.1) and WP_101929852.1

25. Na+/Proline-L symporter (rxn05221_c0)
   L-Proline [extracellular space] + Na+ [extracellular space] <=> L-Proline [cytosol] + Na+ [cytosol]
   Genes: WP_101929459.1

26. Cadmium-translocating P-type ATPase (rxn05516_c0), EC 3.6.3.3, 3.6.3.46, 3.A.3.-.-
   Cd2+ [cytosol] + H2O [cytosol] + ATP [cytosol] => Cd2+ [extracellular space] + ADP [cytosol] + Phosphate [cytosol] + H+ [cytosol]
   Genes: WP_101929891.1 or WP_257876360.1

27. cadminum transport out via antiport (rxn05517_c0)
   H+ [extracellular space] + K+ [extracellular space] + Cd2+ [cytosol] <=> H+ [cytosol] + K+ [cytosol] + Cd2+ [extracellular space]
   Genes: WP_180773431.1

28. ATP phosphohydrolase (glycerol-3-phosphate-importing) (rxn05158_c0), EC 3.6.3.20, 7.6.2.j
   Glycerol-3-phosphate [extracellular space] + H2O [cytosol] + ATP [cytosol] => ADP [cytosol] + Phosphate [cytosol] + H+ [cytosol] + Glycerol-3-phosphate [cytosol]
   Genes: WP_101929256.1 or WP_101929257.1 or WP_022864873.1 or WP_101929255.1

29. glycerol-3-phosphate transport in via proton symport (rxn05578_c0)
   H+ [extracellular space] + Glycerol-3-phosphate [extracellular space] <=> H+ [cytosol] + Glycerol-3-phosphate [cytosol]
   Genes: WP_101929955.1

30. NAD(P) transhydrogenase (periplasm) (rxn09295_c0), EC 1.6.1.1
   NADH [cytosol] + NADP [cytosol] + 2 H+ [extracellular space] <=> NAD [cytosol] + NADPH [cytosol] + 2 H+ [cytosol]
   Genes: WP_101929511.1 or WP_101929512.1 or WP_101929512.1

31. oligopeptide-transporting ATPase (rxn05539_c0), EC 3.6.3.23, 3.A.1.5.-
   Cys-Gly [extracellular space] + H2O [cytosol] + ATP [cytosol] => Cys-Gly [cytosol] + ADP [cytosol] + Phosphate [cytosol] + H+ [cytosol]
   Genes: WP_022865071.1 or WP_219565860.1 or WP_101929557.1 or WP_022865070.1 or WP_219565852.1 or WP_101929380.1 or WP_101929078.1 or WP_101929559.1

32. oligopeptide-transporting ATPase (rxn05535_c0), EC 3.6.3.23, 3.A.1.5.-
   Gly-Met [extracellular space] + H2O [cytosol] + ATP [cytosol] => Gly-Met [cytosol] + ADP [cytosol] + Phosphate [cytosol] + H+ [cytosol]
   Genes: WP_219565852.1 or WP_101929559.1

33. phosphate-transporting ATPase (rxn05145_c0), EC 3.6.3.27, 3.A.1.7.-, 7.3.2.1
   Phosphate [extracellular space] + H2O [cytosol] + ATP [cytosol] => ADP [cytosol] + 2 Phosphate [cytosol] + H+ [cytosol]
   Genes: WP_101929565.1 or WP_101929287.1 or WP_101929575.1 or WP_257876372.1 or WP_101929731.1 or WP_101929574.1 or WP_257876366.1 or WP_257876364.1 or WP_101929564.1

34. nonpolar-amino-acid-transporting ATPase (rxn05219_c0), EC 3.6.3.22
   L-Methionine [extracellular space] + H2O [cytosol] + ATP [cytosol] => L-Methionine [cytosol] + ADP [cytosol] + Phosphate [cytosol] + H+ [cytosol]
   Genes: (WP_024059464.1 and WP_101930357.1) or WP_022863913.1 or WP_101930356.1

35. cytochrome oxidase bo3 (ubiquinol-8: 2.5 protons) (rxn10113_c0)
   0.5 O2 [cytosol] + 2.5 H+ [cytosol] + Ubiquinol-8 [cytosol] => H2O [cytosol] + 2.5 H+ [extracellular space] + Ubiquinone-8 [cytosol]
   Genes: (WP_101929809.1 and WP_101929808.1) or WP_257876438.1

36. oligopeptide-transporting ATPase (rxn05533_c0), EC 3.6.3.23, 3.A.1.5.-
   ala-L-asp-L [extracellular space] + H2O [cytosol] + ATP [cytosol] => ala-L-asp-L [cytosol] + ADP [cytosol] + Phosphate [cytosol] + H+ [cytosol]
   Genes: WP_219565852.1 or WP_101929559.1

37. Gly-Phe ABC transporters (rxn12850_c0), EC 3.A.1.5.-
   Gly-Phe [extracellular space] + H2O [cytosol] + ATP [cytosol] => ADP [cytosol] + Phosphate [cytosol] + H+ [cytosol] + Gly-Phe [cytosol]
   Genes: WP_219565852.1 or WP_101929559.1

38. D-serine transport via proton symport (rxn05649_c0), EC 2.A.3.1.-
   D-Serine [extracellular space] + H+ [extracellular space] <=> D-Serine [cytosol] + H+ [cytosol]
   Genes: WP_101930105.1

39. SERt2 (rxn05307_c0), EC 2.A.42.-.-
   L-Serine [extracellular space] + H+ [extracellular space] <=> L-Serine [cytosol] + H+ [cytosol]
   Genes: WP_101930105.1

40. D-xylose transport in via proton symport (rxn05671_c0)
   Xylose [extracellular space] + H+ [extracellular space] <=> Xylose [cytosol] + H+ [cytosol]
   Genes: WP_101929239.1

41. D-methionine transport via ABC system (rxn05183_c0), EC 7.4.2.j
   D-Methionine [extracellular space] + H2O [cytosol] + ATP [cytosol] => D-Methionine [cytosol] + ADP [cytosol] + Phosphate [cytosol] + H+ [cytosol]
   Genes: WP_024059464.1 and WP_101930357.1

42. L-alanine transport in via proton symport (rxn05496_c0)
   L-Alanine [extracellular space] + H+ [extracellular space] <=> L-Alanine [cytosol] + H+ [cytosol]
   Genes: WP_101930647.1

43. Alanine-Sodium symporter (rxn05215_c0)
   L-Alanine [extracellular space] + Na+ [extracellular space] <=> L-Alanine [cytosol] + Na+ [cytosol]
   Genes: WP_101930647.1

44. Gly-Cys ABC transporters (rxn12848_c0), EC 3.A.1.5.-
   Gly-Cys [extracellular space] + H2O [cytosol] + ATP [cytosol] => ADP [cytosol] + Phosphate [cytosol] + H+ [cytosol] + Gly-Cys [cytosol]
   Genes: WP_219565852.1 or WP_101929558.1 or WP_101929559.1

45. Xanthine ion-coupled transport (rxn05202_c0), EC 2.A.40.-.-
   XAN [extracellular space] + H+ [extracellular space] <=> XAN [cytosol] + H+ [cytosol]
   Genes: WP_101929950.1

46. NADH dehydrogenase (ubiquinone-8 & 3.5 protons) (rxn10122_c0), EC 1.6.5.3
   NADH [cytosol] + 4.5 H+ [cytosol] + Ubiquinone-8 [cytosol] <=> NAD [cytosol] + 3.5 H+ [extracellular space] + Ubiquinol-8 [cytosol]
   Genes: WP_101930345.1 and WP_257876413.1 and WP_024059900.1 and WP_101930302.1 and WP_022864645.1 and WP_257876414.1 and WP_022864643.1 and WP_101930300.1 and WP_022864652.1 and WP_257876412.1 and WP_101930301.1 and WP_101930304.1 and WP_101930299.1 and WP_101930303.1

47. oligopeptide-transporting ATPase (rxn05547_c0), EC 3.6.3.23, 3.A.1.5.-
   Gly-Gln [extracellular space] + H2O [cytosol] + ATP [cytosol] => ADP [cytosol] + Phosphate [cytosol] + H+ [cytosol] + Gly-Gln [cytosol]
   Genes: WP_219565852.1 or WP_101929559.1

48. L-asparagine transport in via proton symport (rxn05508_c0)
   L-Asparagine [extracellular space] + H+ [extracellular space] <=> L-Asparagine [cytosol] + H+ [cytosol]
   Genes: WP_101930505.1

49. D-alanine transport via proton symport (rxn05494_c0), EC 2.A.3.1.-
   D-Alanine [extracellular space] + H+ [extracellular space] <=> H+ [cytosol] + D-Alanine [cytosol]
   Genes: WP_101930647.1 or WP_101930105.1 or WP_101930105.1

50. Maltose-ABC transport (rxn05170_c0), EC 3.6.3.18, 3.6.3.19, 3.A.1.1.-
   H2O [cytosol] + ATP [cytosol] + Maltose [extracellular space] => ADP [cytosol] + Phosphate [cytosol] + H+ [cytosol] + Maltose [cytosol]
   Genes: WP_101929432.1 or WP_101929433.1

51. L-lysine transport in via proton symport (periplasm) (rxn08854_c0)
   L-Lysine [extracellular space] + H+ [extracellular space] <=> L-Lysine [cytosol] + H+ [cytosol]
   Genes: WP_081639162.1

52. Inorganic phosphate transporter (rxn05312_c0), EC 2.A.20.-.-
   Phosphate [cytosol] + H+ [cytosol] => Phosphate [extracellular space] + H+ [extracellular space]
   Genes: WP_257876431.1 or WP_101929438.1

53. Gly-Try ABC transporters (rxn12851_c0), EC 3.A.1.5.-
   Gly-Tyr [extracellular space] + H2O [cytosol] + ATP [cytosol] => ADP [cytosol] + Phosphate [cytosol] + H+ [cytosol] + Gly-Tyr [cytosol]
   Genes: WP_219565852.1 or WP_101929559.1

54. Proton sodium antiport (rxn05209_c0)
   H+ [cytosol] + Na+ [extracellular space] <=> H+ [extracellular space] + Na+ [cytosol]
   Genes: WP_101930048.1

55. Cobalt-ABC transport (rxn05166_c0)
   Co2+ [extracellular space] + H2O [cytosol] + ATP [cytosol] => Co2+ [cytosol] + ADP [cytosol] + Phosphate [cytosol] + H+ [cytosol]
   Genes: WP_101930512.1

56. Nitrate reductase (Menaquinol-8) (periplasm) (rxn09003_c0)
   Nitrate [cytosol] + 2 H+ [cytosol] + Menaquinol 8 [cytosol] <=> Nitrite [cytosol] + H2O [cytosol] + 2 H+ [extracellular space] + Menaquinone 8 [cytosol]
   Genes: WP_101930324.1 and WP_101930323.1 and WP_101930325.1 and WP_101930322.1

57. Nitrate reductase cytochrome-c type (2 protons translocated) (rxn14427_c0)
   Cytochrome-C-red [cytosol] + 3 H+ [extracellular space] + Nitrate [cytosol] <=> Cytochrome-C-ox [cytosol] + H2O [cytosol] + Nitrite [cytosol]
   Genes: WP_101930322.1 or WP_101930323.1 or WP_101930325.1 or WP_101930324.1

58. Glycine betaine transport via proton symport, reversible (rxn05579_c0), EC 2.A.1.6.-
   BET [extracellular space] + H+ [extracellular space] <=> BET [cytosol] + H+ [cytosol]
   Genes: WP_219565867.1

59. manganese transport in via proton symport (rxn05618_c0), EC 2.A.55.-.-
   Mn2+ [extracellular space] + H+ [extracellular space] => Mn2+ [cytosol] + H+ [cytosol]
   Genes: WP_101929229.1

60. Nitrate reductase (Ubiquinol-8) (periplasm) (rxn09001_c0), EC 1.7.99.4
   2 H+ [cytosol] + Nitrate [cytosol] + Ubiquinol-8 [cytosol] => H2O [cytosol] + 2 H+ [extracellular space] + Nitrite [cytosol] + Ubiquinone-8 [cytosol]
   Genes: WP_101930324.1 and WP_101930323.1 and WP_101930325.1 and WP_101930322.1

61. L-methionine S-oxide transport via ABC system (rxn05613_c0)
   L-Methionine S-oxide [extracellular space] + H2O [cytosol] + ATP [cytosol] => ADP [cytosol] + Phosphate [cytosol] + H+ [cytosol] + L-Methionine S-oxide [cytosol]
   Genes: WP_024059464.1 and WP_101930357.1

62. Mercury (Hg+2) ABC transporter (periplasm) (rxn08715_c0)
   Hg2+ [cytosol] + H2O [cytosol] + ATP [cytosol] => Hg2+ [extracellular space] + ADP [cytosol] + Phosphate [cytosol] + H+ [cytosol]
   Genes: WP_101929891.1 or WP_257876360.1

63. oligopeptide-transporting ATPase (rxn05544_c0), EC 3.6.3.23, 3.A.1.5.-
   Ala-Leu [extracellular space] + H2O [cytosol] + ATP [cytosol] => ADP [cytosol] + Phosphate [cytosol] + H+ [cytosol] + Ala-Leu [cytosol]
   Genes: WP_219565852.1 or WP_101929559.1

64. D-malate transport in via proton symport (rxn05603_c0)
   D-Malate [extracellular space] + H+ [extracellular space] <=> D-Malate [cytosol] + H+ [cytosol]
   Genes: WP_101929208.1 or WP_257876411.1

65. oligopeptide-transporting ATPase (rxn05537_c0), EC 3.6.3.23
   gly-asp-L [extracellular space] + H2O [cytosol] + ATP [cytosol] => ADP [cytosol] + Phosphate [cytosol] + H+ [cytosol] + gly-asp-L [cytosol]
   Genes: WP_219565852.1 or WP_101929559.1

66. cytochrome oxidase bd (menaquinol-8: 2 protons) (periplasm) (rxn08287_c0)
   0.5 O2 [cytosol] + 2 H+ [cytosol] + Menaquinol 8 [cytosol] => H2O [cytosol] + 2 H+ [extracellular space] + Menaquinone 8 [cytosol]
   Genes: WP_101929808.1 or WP_257876438.1 or WP_101929809.1

67. Dipeptide transport via ABC system (gly-pro-L) (rxn05538_c0), EC 3.A.1.5.-
   gly-pro-L [extracellular space] + H2O [cytosol] + ATP [cytosol] => ADP [cytosol] + Phosphate [cytosol] + H+ [cytosol] + gly-pro-L [cytosol]
   Genes: WP_219565852.1 or WP_101929559.1

68. sulfate transport in via proton symport (rxn05651_c0), EC 2.A.53.-.-
   Sulfate [extracellular space] + H+ [extracellular space] <=> Sulfate [cytosol] + H+ [cytosol]
   Genes: WP_101930568.1

69. Gly-Leu ABC transporters (rxn12849_c0), EC 3.A.1.5.-
   Gly-Leu [extracellular space] + H2O [cytosol] + ATP [cytosol] => ADP [cytosol] + Phosphate [cytosol] + H+ [cytosol] + Gly-Leu [cytosol]
   Genes: WP_219565852.1 or WP_101929559.1

70. ABC-type manganese permease complex (rxn05149_c0), EC 3.6.3.35, 3.A.1.15.-, 7.2.2.c
   H2O [cytosol] + ATP [cytosol] + Mn2+ [extracellular space] => ADP [cytosol] + Phosphate [cytosol] + Mn2+ [cytosol] + H+ [cytosol]
   Genes: (WP_022865321.1 or WP_101929293.1) and (WP_022864850.1 or WP_004009096.1) and WP_101929339.1 and (WP_101929294.1 or WP_004009096.1)

71. choline transport via proton symport (periplasm) (rxn08213_c0)
   Choline [extracellular space] + H+ [extracellular space] <=> H+ [cytosol] + Choline [cytosol]
   Genes: WP_101929496.1

72. Dipeptide transport via ABC system (gly-glu) (rxn05534_c0)
   gly-glu-L [extracellular space] + H2O [cytosol] + ATP [cytosol] => ADP [cytosol] + Phosphate [cytosol] + H+ [cytosol] + gly-glu-L [cytosol]
   Genes: WP_219565852.1 or WP_101929559.1

73. oligopeptide-transporting ATPase (rxn05540_c0), EC 3.6.3.23, 3.A.1.5.-
   Ala-Gln [extracellular space] + H2O [cytosol] + ATP [cytosol] => ADP [cytosol] + Phosphate [cytosol] + H+ [cytosol] + Ala-Gln [cytosol]
   Genes: WP_219565852.1 or WP_101929559.1

74. Uracil permease (rxn05197_c0), EC 2.A.40.-.-
   Uracil [extracellular space] + H+ [extracellular space] <=> H+ [cytosol] + Uracil [cytosol]
   Genes: WP_101929658.1

75. Dipeptide transport via ABC system (met-ala) (rxn05536_c0), EC 3.A.1.5.-
   met-L-ala-L [extracellular space] + H2O [cytosol] + ATP [cytosol] => ADP [cytosol] + Phosphate [cytosol] + H+ [cytosol] + met-L-ala-L [cytosol]
   Genes: WP_219565852.1 or WP_101929559.1

76. Dipeptide transport via ABC system (gly-asn) (rxn05546_c0), EC 3.A.1.5.-
   gly-asn-L [extracellular space] + H2O [cytosol] + ATP [cytosol] => gly-asn-L [cytosol] + ADP [cytosol] + Phosphate [cytosol] + H+ [cytosol]
   Genes: WP_219565852.1 or WP_101929559.1

77. thymine transport in/out via proton symport (rxn05659_c0)
   Thymine [extracellular space] + H+ [extracellular space] <=> Thymine [cytosol] + H+ [cytosol]
   Genes: WP_101929658.1

78. oligopeptide-transporting ATPase (rxn05543_c0), EC 3.6.3.23, 3.A.1.5.-
   Ala-His [extracellular space] + H2O [cytosol] + ATP [cytosol] => ADP [cytosol] + Phosphate [cytosol] + H+ [cytosol] + Ala-His [cytosol]
   Genes: WP_219565852.1 or WP_101929559.1

79. thiamine transport via ABC system (rxn05177_c0), EC 7.6.2.p
   Thiamin [extracellular space] + H2O [cytosol] + ATP [cytosol] => Thiamin [cytosol] + ADP [cytosol] + Phosphate [cytosol] + H+ [cytosol]
   Genes: WP_101929250.1 and WP_101929251.1

80. Myo-inositol transporter 1 (rxn05593_c0)
   L-Inositol [extracellular space] + H+ [extracellular space] <=> H+ [cytosol] + L-Inositol [cytosol]
   Genes: WP_101930523.1 or WP_101930224.1

81. D-alanyl-D-alanine (DalaDala) transport via ABC system (periplasm) (rxn08098_c0), EC 3.6.3.23
   Ala-Ala [extracellular space] + H2O [cytosol] + ATP [cytosol] => ADP [cytosol] + Phosphate [cytosol] + H+ [cytosol] + Ala-Ala [cytosol]
   Genes: WP_022865071.1 or WP_219565860.1 or WP_101929557.1 or WP_022865070.1 or WP_219565852.1 or WP_101929380.1 or WP_101929078.1

82. H2Ot5 (rxn05319_c0)
   H2O [cytosol] => H2O [extracellular space]

83. Mg2+-importing ATPase (rxn08924_c0), EC 3.6.3.2, 7.2.2.m
   Mg [extracellular space] + H2O [cytosol] + ATP [cytosol] => Mg [cytosol] + ADP [cytosol] + Phosphate [cytosol] + H+ [cytosol]

84. ATP phosphohydrolase (ferric-ion-transporting) (rxn05195_c0), EC 3.6.3.30, 7.2.2.e
   fe3 [extracellular space] + H2O [cytosol] + ATP [cytosol] => fe3 [cytosol] + ADP [cytosol] + Phosphate [cytosol] + H+ [cytosol]

85. O2 transport via diffusion (rxn05468_c0)
   O2 [extracellular space] <=> O2 [cytosol]

86. CO2 transporter via diffusion (rxn05467_c0)
   CO2 [extracellular space] <=> CO2 [cytosol]

87. calcium transport in/out via proton antiporter (rxn05514_c0), EC 2.A.19.-.-
   Ca2+ [extracellular space] + H+ [cytosol] => Ca2+ [cytosol] + H+ [extracellular space]

88. Transport of 7,8-diaminononanoate, extracellular (rxn09689_c0)
   7-8-Diaminononanoate [cytosol] + H+ [cytosol] => H+ [extracellular space] + 7-8-Diaminononanoate [extracellular space]

89. Dephospho-CoA transporter (rxn13781_c0)
   2 H+ [extracellular space] + Dephospho-CoA [extracellular space] => 2 H+ [cytosol] + Dephospho-CoA [cytosol]

90. Heme transport via ABC system (rxn05148_c0)
   H2O [cytosol] + ATP [cytosol] + Heme [extracellular space] => ADP [cytosol] + Phosphate [cytosol] + Heme [cytosol] + H+ [cytosol]

91. L-tryptophan transport in via proton symport (rxn05663_c0), EC 2.A.3.1.-
   L-Tryptophan [extracellular space] + H+ [extracellular space] => L-Tryptophan [cytosol] + H+ [cytosol]

92. Transport of 8-amino-7-oxononanoate, extracellular (rxn09701_c0)
   H+ [extracellular space] + 8-Amino-7-oxononanoate [extracellular space] => H+ [cytosol] + 8-Amino-7-oxononanoate [cytosol]

93. folate transport via proton simport (rxn05255_c0)
   H+ [extracellular space] + Folate [extracellular space] => H+ [cytosol] + Folate [cytosol]

94. 1,2 diacylglycerol transport via flipping (periplasm to cytoplasm, n-C18:0) (rxn07917_c0)
   1,2-Diacyl-sn-glycerol dioctadecanoyl [extracellular space] => 1,2-Diacyl-sn-glycerol dioctadecanoyl [cytosol]

95. Reduced glutathione via ABC system (periplasm) (rxn08676_c0), EC 7.4.2.i
   H2O [cytosol] + ATP [cytosol] + GSH [extracellular space] => ADP [cytosol] + Phosphate [cytosol] + GSH [cytosol] + H+ [cytosol]

96. TRANS-RXNAVI-26732 (rxn29769_c0)
   H2O [cytosol] + ATP [cytosol] + Glycerol [extracellular space] => ADP [cytosol] + Phosphate [cytosol] + H+ [cytosol] + Glycerol [cytosol]

97. Chloride/proton antiport (rxn08233_c0)
   H+ [cytosol] + 2 Cl- [extracellular space] => H+ [extracellular space] + 2 Cl- [cytosol]

98. magnesium (Mg+2) transport in/out via proton antiport (periplasm) (rxn08921_c0)
   2 H+ [cytosol] + Mg [extracellular space] => 2 H+ [extracellular space] + Mg [cytosol]

99. TRANS-RXNBWI-115525 (rxn29260_c0)
   H+ [cytosol] + fe3 [extracellular space] => H+ [extracellular space] + fe3 [cytosol]

100. Copper transport via ABC system (rxn10481_c0)
   Cu2+ [extracellular space] + H2O [cytosol] + ATP [cytosol] => Cu2+ [cytosol] + ADP [cytosol] + Phosphate [cytosol] + H+ [cytosol]
   Genes: WP_101929891.1 or WP_257876360.1

101. Copper-transporting ATPase (rxn05528_c0), EC 3.6.3.-, 3.6.3.4, 3.A.3.-.-
   H2O [cytosol] + ATP [cytosol] + Cu2+ [cytosol] => ADP [cytosol] + Phosphate [cytosol] + Cu2+ [extracellular space] + H+ [cytosol]
   Genes: WP_101929891.1 or WP_257876360.1

102. iron (II) transport via ABC system (rxn05555_c0)
   Fe2+ [extracellular space] + H2O [cytosol] + ATP [cytosol] => Fe2+ [cytosol] + ADP [cytosol] + Phosphate [cytosol] + H+ [cytosol]
   Genes: WP_071128460.1

103. iron (II) transport via diffusion (extracellular to periplasm) (rxn08475_c0)
   Fe2+ [cytosol] <=> Fe2+ [extracellular space]
   Genes: WP_257876351.1 or WP_235858513.1

104. zinc transport via ABC system (rxn05150_c0), EC 3.A.1.15.-, 7.2.2.s
   Zn2+ [extracellular space] + H2O [cytosol] + ATP [cytosol] => Zn2+ [cytosol] + ADP [cytosol] + Phosphate [cytosol] + H+ [cytosol]
   Genes: WP_101929201.1 or WP_101929766.1 or WP_180773344.1

105. ZN2t4 (rxn05315_c0)
   K+ [extracellular space] + Zn2+ [cytosol] + H+ [extracellular space] <=> K+ [cytosol] + Zn2+ [extracellular space] + H+ [cytosol]
   Genes: WP_180773431.1

Genes: WP_101929208.1, WP_257876411.1, WP_022865059.1, WP_101929808.1, WP_024059464.1, WP_101930357.1, WP_101929891.1, WP_257876360.1, WP_101930105.1, WP_219565867.1, WP_219565852.1, WP_101929559.1, WP_257876431.1, WP_101929438.1, WP_101929494.1, WP_101929855.1, WP_101929852.1, WP_101929459.1, WP_101929853.1, WP_101929256.1, WP_101929257.1, WP_022864873.1, WP_101929255.1, WP_101929955.1, WP_101929511.1, WP_101929512.1, WP_022865071.1, WP_219565860.1, WP_101929557.1, WP_022865070.1, WP_101929380.1, WP_101929078.1, WP_071128460.1, WP_101929565.1, WP_101929287.1, WP_101929575.1, WP_257876372.1, WP_101929731.1, WP_101929574.1, WP_257876366.1, WP_257876364.1, WP_101929564.1, WP_022863913.1, WP_101930356.1, WP_101929809.1, WP_257876438.1, WP_101929201.1, WP_101929766.1, WP_180773344.1, WP_101929239.1, WP_101930647.1, WP_101929558.1, WP_101929950.1, WP_101930345.1, WP_257876413.1, WP_024059900.1, WP_101930302.1, WP_022864645.1, WP_257876414.1, WP_022864643.1, WP_101930300.1, WP_022864652.1, WP_257876412.1, WP_101930301.1, WP_101930304.1, WP_101930299.1, WP_101930303.1, WP_101930505.1, WP_257876351.1, WP_235858513.1, WP_101929432.1, WP_101929433.1, WP_081639162.1, WP_180773431.1, WP_101930048.1, WP_101930512.1, WP_101930324.1, WP_101930323.1, WP_101930325.1, WP_101930322.1, WP_101929229.1, WP_101930568.1, WP_022865321.1, WP_101929293.1, WP_022864850.1, WP_004009096.1, WP_101929339.1, WP_101929294.1, WP_101929496.1, WP_101929658.1, WP_101929250.1, WP_101929251.1, WP_101930523.1, WP_101930224.1